EMBL GEMs Kytococcus sedentarius DSM 20547: Glutamate metabolism
Organism: Kytococcus sedentarius DSM 20547
4 reactions and 5 genes.
The model file names no subsystems; reactions are grouped by the subsystem or pathway that their identifiers have in BiGG, VMH, KEGG or MetaCyc, so a group may be only a fragment of its pathway.

reaction | equation | compartment | EC | gene rule | PMID
GLNS: Glutamine synthetase | ATP + L-Glutamate + Ammonium -> ADP + L-Glutamine + H+ + Phosphate | cytosol | 6.3.1.2 | - | -
GLUN: Glutaminase | L-Glutamine + H2O -> L-Glutamate + Ammonium | cytosol | 6.3.5.5 | WP_012801547.1 | -
GLUDxi: Glutamate dehydrogenase  NAD | L-Glutamate + H2O + NAD+ -> 2-Oxoglutarate + H+ + NADH + Ammonium | cytosol | 1.4.1.4 | WP_012801928.1 or WP_012802345.1 or WP_081439736.1 | -
GLUDy: Glutamate dehydrogenase (NADP) | L-Glutamate + H2O + NADP+ <-> 2-Oxoglutarate + H+ + NADPH + Ammonium | cytosol | 1.4.1.4 | WP_015779435.1 or WP_081439736.1 | -